Anaplerotic Reactions in Gardnerella vaginalis ATCC 14019
Subsystem of EMBL GEMs Gardnerella vaginalis ATCC 14019, a genome-scale metabolic model of Gardnerella vaginalis ATCC 14019. It holds 3 reactions and 3 genes.
The model file names no subsystems; reactions are grouped by the subsystem or pathway that their identifiers have in BiGG, VMH, KEGG or MetaCyc, so a group may be only a fragment of its pathway.

1. Inorganic diphosphatase (PPA), EC 3.6.1.1
   H2O + Diphosphate => H+ + 2 Phosphate  (cytosol)
   Genes: YP_003985826.1 or YP_003986429.1

2. Inorganic triphosphatase (PPA2), EC 3.6.1.25
   H2O + Inorganic triphosphate => H+ + Phosphate + Diphosphate  (cytosol)
   Genes: YP_003985826.1

3. Phosphoenolpyruvate carboxylase (PPC), EC 4.1.1.31
   CO2 + H2O + Phosphoenolpyruvate => H+ + Oxaloacetate + Phosphate  (cytosol)
   Genes: YP_003985264.1